127 (SBRG/bigg_models): Transport, Inner Membrane (part 1 of 2)
Organism: an organism or community that the file does not name
325 reactions and 239 genes.

1. 1,2 diacylglycerol transport via flipping (periplasm to cytoplasm, n-C12:0)
   1,2-Diacyl-sn-glycerol (didodecanoyl, n-C12:0) [periplasm] => 1,2-Diacyl-sn-glycerol (didodecanoyl, n-C12:0) [cytosol]

2. 1,2 diacylglycerol transport via flipping (periplasm to cytoplasm, n-C14:0)
   1,2-Diacyl-sn-glycerol (ditetradecanoyl, n-C14:0) [periplasm] => 1,2-Diacyl-sn-glycerol (ditetradecanoyl, n-C14:0) [cytosol]

3. 1,2 diacylglycerol transport via flipping (periplasm to cytoplasm, n-C14:1)
   1,2-Diacyl-sn-glycerol (ditetradec-7-enoyl, n-C14:1) [periplasm] => 1,2-Diacyl-sn-glycerol (ditetradec-7-enoyl, n-C14:1) [cytosol]

4. 1,2 diacylglycerol transport via flipping (periplasm to cytoplasm, n-C16:0)
   1,2-Diacyl-sn-glycerol (dihexadecanoyl, n-C16:0) [periplasm] => 1,2-Diacyl-sn-glycerol (dihexadecanoyl, n-C16:0) [cytosol]

5. 1,2 diacylglycerol transport via flipping (periplasm to cytoplasm, n-C16:1)
   1,2-Diacyl-sn-glycerol (dihexadec-9-enoyl, n-C16:1) [periplasm] => 1,2-Diacyl-sn-glycerol (dihexadec-9-enoyl, n-C16:1) [cytosol]

6. 1,2 diacylglycerol transport via flipping (periplasm to cytoplasm, n-C18:0)
   1,2-Diacyl-sn-glycerol (dioctadecanoyl, n-C18:0) [periplasm] => 1,2-Diacyl-sn-glycerol (dioctadecanoyl, n-C18:0) [cytosol]

7. 1,2 diacylglycerol transport via flipping (periplasm to cytoplasm, n-C18:1)
   1,2-Diacyl-sn-glycerol (dioctadec-11-enoyl, n-C18:1) [periplasm] => 1,2-Diacyl-sn-glycerol (dioctadec-11-enoyl, n-C18:1) [cytosol]

8. (R)-Propane-1,2-diol facilitated transport (periplasm)
   (R)-Propane-1,2-diol [periplasm] <=> (R)-Propane-1,2-diol [cytosol]

9. (S)-Propane-1,2-diol facilitated transport (periplasm)
   (S)-Propane-1,2-diol [periplasm] <=> (S)-Propane-1,2-diol [cytosol]

10. 1,4-alpha-D-glucan transport via ABC system (periplasm)
   ATP [cytosol] + H2O [cytosol] + 1,4-alpha-D-glucan [periplasm] => ADP [cytosol] + Phosphate [cytosol] + 1,4-alpha-D-glucan [cytosol] + H+ [cytosol]
   Genes: ECD_03906 and ECD_03905 and ECD_03904 and ECD_03907

11. 2,3-diaminopropionate transport in via proton symport
   H+ [periplasm] + 2,3-diaminopropionate [periplasm] => H+ [cytosol] + 2,3-diaminopropionate [cytosol]

12. 2-Acyl-sn-glycero-3-phosphatidate (n-C12:0) transporter via facilitated diffusion (periplasm)
   2-dodecanoyl-sn-glycerol 3-phosphate [periplasm] => 2-dodecanoyl-sn-glycerol 3-phosphate [cytosol]
   Genes: ECD_02683

13. 2-Acyl-sn-glycero-3-phosphatidate (n-C14:0) transporter via facilitated diffusion (periplasm)
   2-tetradecanoyl-sn-glycerol 3-phosphate [periplasm] => 2-tetradecanoyl-sn-glycerol 3-phosphate [cytosol]
   Genes: ECD_02683

14. 2-Acyl-sn-glycero-3-phosphatidate (n-C14:1) transporter via facilitated diffusion (periplasm)
   2-tetradec-7-enoyl-sn-glycerol 3-phosphate [periplasm] => 2-tetradec-7-enoyl-sn-glycerol 3-phosphate [cytosol]
   Genes: ECD_02683

15. 2-Acyl-sn-glycero-3-phosphatidate (n-C16:0) transporter via facilitated diffusion (periplasm)
   2-hexadecanoyl-sn-glycerol 3-phosphate [periplasm] => 2-hexadecanoyl-sn-glycerol 3-phosphate [cytosol]
   Genes: ECD_02683

16. 2-Acyl-sn-glycero-3-phosphatidate (n-C16:1) transporter via facilitated diffusion (periplasm)
   2-hexadec-9-enoyl-sn-glycerol 3-phosphate [periplasm] => 2-hexadec-9-enoyl-sn-glycerol 3-phosphate [cytosol]
   Genes: ECD_02683

17. 2-Acyl-sn-glycero-3-phosphatidate (n-C18:0) transporter via facilitated diffusion (periplasm)
   2-octadecanoyl-sn-glycerol 3-phosphate [periplasm] => 2-octadecanoyl-sn-glycerol 3-phosphate [cytosol]
   Genes: ECD_02683

18. 2-Acyl-sn-glycero-3-phosphatidate (n-C18:1) transporter via facilitated diffusion (periplasm)
   2-octadec-11-enoyl-sn-glycerol 3-phosphate [periplasm] => 2-octadec-11-enoyl-sn-glycerol 3-phosphate [cytosol]
   Genes: ECD_02683

19. 2-Acyl-sn-glycero-3-phosphoethanolamine (n-C12:0) transporter via facilitated diffusion (periplasm)
   2-Acyl-sn-glycero-3-phosphoethanolamine (n-C12:0) [periplasm] => 2-Acyl-sn-glycero-3-phosphoethanolamine (n-C12:0) [cytosol]
   Genes: ECD_02683

20. 2-Acyl-sn-glycero-3-phosphoethanolamine (n-C14:0) transporter via facilitated diffusion (periplasm)
   2-Acyl-sn-glycero-3-phosphoethanolamine (n-C14:0) [periplasm] => 2-Acyl-sn-glycero-3-phosphoethanolamine (n-C14:0) [cytosol]
   Genes: ECD_02683

21. 2-Acyl-sn-glycero-3-phosphoethanolamine (n-C14:1) transporter via facilitated diffusion (periplasm)
   2-Acyl-sn-glycero-3-phosphoethanolamine (n-C14:1) [periplasm] => 2-Acyl-sn-glycero-3-phosphoethanolamine (n-C14:1) [cytosol]
   Genes: ECD_02683

22. 2-Acyl-sn-glycero-3-phosphoethanolamine (n-C16:0) transporter via facilitated diffusion (periplasm)
   2-Acyl-sn-glycero-3-phosphoethanolamine (n-C16:0) [periplasm] => 2-Acyl-sn-glycero-3-phosphoethanolamine (n-C16:0) [cytosol]
   Genes: ECD_02683

23. 2-Acyl-sn-glycero-3-phosphoethanolamine (n-C16:1) transporter via facilitated diffusion (periplasm)
   2-Acyl-sn-glycero-3-phosphoethanolamine (n-C16:1) [periplasm] => 2-Acyl-sn-glycero-3-phosphoethanolamine (n-C16:1) [cytosol]
   Genes: ECD_02683

24. 2-Acyl-sn-glycero-3-phosphoethanolamine (n-C18:0) transporter via facilitated diffusion (periplasm)
   2-Acyl-sn-glycero-3-phosphoethanolamine (n-C18:0) [periplasm] => 2-Acyl-sn-glycero-3-phosphoethanolamine (n-C18:0) [cytosol]
   Genes: ECD_02683

25. 2-Acyl-sn-glycero-3-phosphoethanolamine (n-C18:1) transporter via facilitated diffusion (periplasm)
   2-Acyl-sn-glycero-3-phosphoethanolamine (n-C18:1) [periplasm] => 2-Acyl-sn-glycero-3-phosphoethanolamine (n-C18:1) [cytosol]
   Genes: ECD_02683

26. 2-Acyl-sn-glycero-3-phosphoglycerol (n-C12:0) transporter via facilitated diffusion (periplasm)
   2-Acyl-sn-glycero-3-phosphoglycerol (n-C12:0) [periplasm] => 2-Acyl-sn-glycero-3-phosphoglycerol (n-C12:0) [cytosol]
   Genes: ECD_02683

27. 2-Acyl-sn-glycero-3-phosphoglycerol (n-C14:0) transporter via facilitated diffusion (periplasm)
   2-Acyl-sn-glycero-3-phosphoglycerol (n-C14:0) [periplasm] => 2-Acyl-sn-glycero-3-phosphoglycerol (n-C14:0) [cytosol]
   Genes: ECD_02683

28. 2-Acyl-sn-glycero-3-phosphoglycerol (n-C14:1) transporter via facilitated diffusion (periplasm)
   2-Acyl-sn-glycero-3-phosphoglycerol (n-C14:1) [periplasm] => 2-Acyl-sn-glycero-3-phosphoglycerol (n-C14:1) [cytosol]
   Genes: ECD_02683

29. 2-Acyl-sn-glycero-3-phosphoglycerol (n-C16:0) transporter via facilitated diffusion (periplasm)
   2-Acyl-sn-glycero-3-phosphoglycerol (n-C16:0) [periplasm] => 2-Acyl-sn-glycero-3-phosphoglycerol (n-C16:0) [cytosol]
   Genes: ECD_02683

30. 2-Acyl-sn-glycero-3-phosphoglycerol (n-C16:1) transporter via facilitated diffusion (periplasm)
   2-Acyl-sn-glycero-3-phosphoglycerol (n-C16:1) [periplasm] => 2-Acyl-sn-glycero-3-phosphoglycerol (n-C16:1) [cytosol]
   Genes: ECD_02683

31. 2-Acyl-sn-glycero-3-phosphoglycerol (n-C18:0) transporter via facilitated diffusion (periplasm)
   2-Acyl-sn-glycero-3-phosphoglycerol (n-C18:0) [periplasm] => 2-Acyl-sn-glycero-3-phosphoglycerol (n-C18:0) [cytosol]
   Genes: ECD_02683

32. 2-Acyl-sn-glycero-3-phosphoglycerol (n-C18:1) transporter via facilitated diffusion (periplasm)
   2-Acyl-sn-glycero-3-phosphoglycerol (n-C18:1) [periplasm] => 2-Acyl-sn-glycero-3-phosphoglycerol (n-C18:1) [cytosol]
   Genes: ECD_02683

33. 3-hydroxypropionate transport via proton symport (periplasm)
   3-Hydroxypropanoate [cytosol] + H+ [cytosol] => H+ [periplasm] + 3-Hydroxypropanoate [periplasm]

34. 5-Dehydro-D-gluconate transport via proton symport, reversible (periplasm)
   H+ [periplasm] + 5-Dehydro-D-gluconate [periplasm] <=> 5-Dehydro-D-gluconate [cytosol] + H+ [cytosol]
   Genes: ECD_04131

35. 5-Methylthio-D-ribose transport via proton symport (periplasm)
   5-Methylthio-D-ribose [cytosol] + H+ [cytosol] => H+ [periplasm] + 5-Methylthio-D-ribose [periplasm]

36. Acetoacetate transport via proton symport  (periplasm)
   Acetoacetate [periplasm] + H+ [periplasm] <=> Acetoacetate [cytosol] + H+ [cytosol]
   Genes: ECD_02150

37. Acetaldehyde reversible transport (periplasm)
   Acetaldehyde [periplasm] <=> Acetaldehyde [cytosol]
   Genes: none (spontaneous)

38. N-Acetyl-D-glucosamine transport via PEP:Pyr PTS  (periplasm)
   N-Acetyl-D-glucosamine [periplasm] + Phosphoenolpyruvate [cytosol] => N-Acetyl-D-glucosamine 6-phosphate [cytosol] + Pyruvate [cytosol]
   Genes: (ECD_02317 and ECD_01097 and ECD_02315 and ECD_02316) or (ECD_00636 and ECD_02315 and ECD_02316)

39. Pyruvate reversible transport via proton symport (periplasm)
   H+ [periplasm] + Pyruvate [periplasm] <=> H+ [cytosol] + Pyruvate [cytosol]

40. N-acetyl-D-mannosamine transport via PTS  (periplasm)
   N-Acetyl-D-mannosamine [periplasm] + Phosphoenolpyruvate [cytosol] => N-Acetyl-D-mannosamine 6-phosphate [cytosol] + Pyruvate [cytosol]
   Genes: ECD_01787 and ECD_01788 and ECD_01789 and ECD_02315 and ECD_02316

41. N-acetylmuramate transport via PEP:Pyr PTS (periplasm)
   N-Acetylmuramate [periplasm] + Phosphoenolpyruvate [cytosol] => N-acetylmuramate 6-phosphate [cytosol] + Pyruvate [cytosol]
   Genes: ECD_02317 and ECD_02329 and ECD_02315 and ECD_02316

42. N-acetylneuraminate proton symport (periplasm)
   H+ [periplasm] + N-Acetylneuraminate [periplasm] => H+ [cytosol] + N-Acetylneuraminate [cytosol]
   Genes: ECD_03084

43. O-Acetyl-L-serine export via facilitated transport
   O-Acetyl-L-serine [cytosol] => O-Acetyl-L-serine [periplasm]
   Genes: ECD_02472 or ECD_01492

44. Acetate reversible transport via proton symport (periplasm)
   H+ [periplasm] + Acetate [periplasm] <=> Acetate [cytosol] + H+ [cytosol]

45. Na+/Acetate symport (periplasm)
   Sodium [periplasm] + Acetate [periplasm] => Acetate [cytosol] + Sodium [cytosol]
   Genes: ECD_03939

46. Adenine transport via proton symport (reversible) (periplasm)
   Adenine [periplasm] + H+ [periplasm] <=> H+ [cytosol] + Adenine [cytosol]
   Genes: ECD_03512 or ECD_03548

47. Adenosine transport in via proton symport (periplasm)
   Adenosine [periplasm] + H+ [periplasm] => H+ [cytosol] + Adenosine [cytosol]
   Genes: ECD_02794 or ECD_02302

48. Adenosylcobalamin transport via ABC system (periplasm)
   H2O [cytosol] + Adenosylcobalamin [periplasm] + ATP [cytosol] => ADP [cytosol] + H+ [cytosol] + Phosphate [cytosol] + Adenosylcobalamin [cytosol]
   Genes: ECD_01680 and ECD_01678 and ECD_00157

49. 2-oxoglutarate reversible transport via symport (periplasm)
   H+ [periplasm] + 2-Oxoglutarate [periplasm] <=> 2-Oxoglutarate [cytosol] + H+ [cytosol]
   Genes: ECD_02481

50. D-alanyl-D-alanine (DalaDala) transport via ABC system (periplasm)
   ATP [cytosol] + H2O [cytosol] + D-Alanyl-D-alanine [periplasm] => D-Alanyl-D-alanine [cytosol] + Phosphate [cytosol] + ADP [cytosol] + H+ [cytosol]
   Genes: (ECD_01445 and ECD_01444 and ECD_01443 and ECD_01442 and ECD_01441) or (ECD_03395 and ECD_03394 and ECD_03393 and ECD_03392 and ECD_03391)

51. L-alanine transport via ABC system (periplasm)
   L-Alanine [periplasm] + H2O [cytosol] + ATP [cytosol] => H+ [cytosol] + L-Alanine [cytosol] + Phosphate [cytosol] + ADP [cytosol]
   Genes: ECD_03303 and ECD_03304 and ECD_03306 and ECD_03309 and ECD_03305

52. ALAt2rpp
   L-Alanine [periplasm] + H+ [periplasm] <=> H+ [cytosol] + L-Alanine [cytosol]

53. L-alanine transport in via proton symport (periplasm)
   H+ [periplasm] + L-Alanine [periplasm] => L-Alanine [cytosol] + H+ [cytosol]
   Genes: ECD_04080

54. L-alanine transport in via sodium symport (periplasm)
   L-Alanine [periplasm] + Sodium [periplasm] => L-Alanine [cytosol] + Sodium [cytosol]
   Genes: ECD_00007

55. Allantoin transport in via proton symport (periplasm)
   H+ [periplasm] + Allantoin [periplasm] <=> Allantoin [cytosol] + H+ [cytosol]
   Genes: ECD_00461

56. D-allose transport via ABC system (periplasm)
   ATP [cytosol] + D-Allose [periplasm] + H2O [cytosol] => D-Allose [cytosol] + ADP [cytosol] + Phosphate [cytosol] + H+ [cytosol]
   Genes: ECD_03959 and ECD_03960 and ECD_03958

57. Aerobactin transport via ABC system (periplasm)
   ATP [cytosol] + H2O [cytosol] + Aerobactin [periplasm] => Aerobactin [cytosol] + Phosphate [cytosol] + H+ [cytosol] + ADP [cytosol]
   Genes: ECD_00152 and ECD_00150 and ECD_00151

58. Arbutin transport via PEP:Pyr PTS (periplasm)
   Arbutin [periplasm] + Phosphoenolpyruvate [cytosol] => Arbutin 6-phosphate [cytosol] + Pyruvate [cytosol]
   Genes: (ECD_03606 and ECD_02315 and ECD_02316) or (ECD_02565 and ECD_02315 and ECD_02316)

59. L-ascorbate transport via PEP:Pyr PTS (periplasm)
   L-Ascorbate [periplasm] + Phosphoenolpyruvate [cytosol] => L-ascorbate-6-phosphate [cytosol] + Pyruvate [cytosol]
   Genes: ECD_02315 and ECD_02316 and ECD_04062 and ECD_04061 and ECD_04060

60. L-asparagine transport via ABC system (periplasm)
   H2O [cytosol] + ATP [cytosol] + L-Asparagine [periplasm] => ADP [cytosol] + H+ [cytosol] + Phosphate [cytosol] + L-Asparagine [cytosol]

61. L-asparagine reversible transport via proton symport (periplasm)
   H+ [periplasm] + L-Asparagine [periplasm] <=> L-Asparagine [cytosol] + H+ [cytosol]
   Genes: ECD_01410

62. Arsenite efflux via ATP hydrolysis (periplasm), EC 3.6.3.16
   ATP [cytosol] + H2O [cytosol] + arsenite [cytosol] => ADP [cytosol] + arsenite [periplasm] + Phosphate [cytosol] + H+ [cytosol]
   Genes: ECD_03351

63. Aspartate transport via proton symport (2 H) (periplasm)
   L-Aspartate [periplasm] + 2 H+ [periplasm] => 2 H+ [cytosol] + L-Aspartate [cytosol]
   Genes: ECD_03376

64. ASPt2rpp
   L-Aspartate [periplasm] + H+ [periplasm] <=> H+ [cytosol] + L-Aspartate [cytosol]

65. L-asparate transport via proton symport (3 H) (periplasm)
   L-Aspartate [periplasm] + 3 H+ [periplasm] => 3 H+ [cytosol] + L-Aspartate [cytosol]
   Genes: ECD_04008 or ECD_03994

66. L-aspartate transport in via proton symport (periplasm)
   H+ [periplasm] + L-Aspartate [periplasm] => H+ [cytosol] + L-Aspartate [cytosol]
   Genes: ECD_03949

67. Beta-alanine transport in via proton symport (periplasm)
   H+ [periplasm] + beta-Alanine [periplasm] => H+ [cytosol] + beta-Alanine [cytosol]
   Genes: ECD_04080

68. Biotin transport via proton symport (periplasm)
   H+ [periplasm] + Biotin [periplasm] => Biotin [cytosol] + H+ [cytosol]

69. Butanesulfonate transport via ABC system (periplasm)
   H2O [cytosol] + butanesulfonate [periplasm] + ATP [cytosol] => ADP [cytosol] + H+ [cytosol] + butanesulfonate [cytosol] + Phosphate [cytosol]
   Genes: (ECD_00940 and ECD_00937 and ECD_00938) or (ECD_00315 and ECD_00316 and ECD_00317)

70. Butyrate transport via proton symport, reversible (periplasm)
   H+ [periplasm] + Butyrate (n-C4:0) [periplasm] <=> H+ [cytosol] + Butyrate (n-C4:0) [cytosol]
   Genes: ECD_02150

71. Cobinamide transport via ABC system (uptake, periplasm), EC 3.6.3.33
   Cobinamide [periplasm] + H2O [cytosol] + ATP [cytosol] => ADP [cytosol] + H+ [cytosol] + Phosphate [cytosol] + Cobinamide [cytosol]
   Genes: ECD_01680 and ECD_01678 and ECD_00157

72. Cob(1)alamin transport via ABC system (periplasm), EC 3.6.3.33
   ATP [cytosol] + Cob(I)alamin [periplasm] + H2O [cytosol] => Phosphate [cytosol] + Cob(I)alamin [cytosol] + ADP [cytosol] + H+ [cytosol]
   Genes: ECD_01680 and ECD_01678 and ECD_00157

73. L-Cysteinylglycine (Cys-Gly) transport via ABC system (periplasm)
   Cys-Gly [periplasm] + H2O [cytosol] + ATP [cytosol] => H+ [cytosol] + Phosphate [cytosol] + Cys-Gly [cytosol] + ADP [cytosol]
   Genes: ECD_03395 and ECD_03394 and ECD_03393 and ECD_03392 and ECD_03391

74. Choline transport via ABC system (periplasm)
   Choline [periplasm] + H2O [cytosol] + ATP [cytosol] => Choline [cytosol] + Phosphate [cytosol] + ADP [cytosol] + H+ [cytosol]
   Genes: ECD_02058 and ECD_02059 and ECD_02060 and ECD_02061

75. Choline transport via proton symport (periplasm)
   H+ [periplasm] + Choline [periplasm] => H+ [cytosol] + Choline [cytosol]
   Genes: ECD_00270 or ECD_01771

76. Chitobiose transport via PEP:Pyr PTS (periplasm)
   N,N'-diacetylchitobiose [periplasm] + Phosphoenolpyruvate [cytosol] => Pyruvate [cytosol] + diacetylchitobiose-6-phosphate [cytosol]
   Genes: ECD_02316

77. CO2 transporter via diffusion (periplasm)
   CO2 [periplasm] <=> CO2 [cytosol]
   Genes: none (spontaneous)

78. Coprogen transport via ABC system (periplasm)
   coprogen [periplasm] + ATP [cytosol] + H2O [cytosol] => H+ [cytosol] + Phosphate [cytosol] + coprogen [cytosol] + ADP [cytosol]
   Genes: ECD_00152 and ECD_00150 and ECD_00151

79. L-carnitine transport via ABC system (periplasm)
   ATP [cytosol] + H2O [cytosol] + L-Carnitine [periplasm] => ADP [cytosol] + Phosphate [cytosol] + L-Carnitine [cytosol] + H+ [cytosol]
   Genes: ECD_02533 and ECD_02534 and ECD_02535

80. L-carnitine outward transport (H+ antiport)
   H+ [periplasm] + L-Carnitine [periplasm] <=> L-Carnitine [cytosol] + H+ [cytosol]
   Genes: ECD_03982

81. Carnitine/butyrobetaine antiporter (periplasm)
   gamma-butyrobetaine [cytosol] + L-Carnitine [periplasm] => gamma-butyrobetaine [periplasm] + L-Carnitine [cytosol]
   Genes: ECD_00044

82. Cytosine transport in via proton symport (periplasm)
   Cytosine [periplasm] + H+ [periplasm] => H+ [cytosol] + Cytosine [cytosol]
   Genes: ECD_00290

83. Crotonobetaine transport via ABC system (periplasm)
   H2O [cytosol] + ATP [cytosol] + crotonobetaine [periplasm] => ADP [cytosol] + H+ [cytosol] + crotonobetaine [cytosol] + Phosphate [cytosol]
   Genes: ECD_02533 and ECD_02534 and ECD_02535

84. Cronobetaine outward transport (H+ antiport)
   H+ [periplasm] + crotonobetaine [periplasm] <=> crotonobetaine [cytosol] + H+ [cytosol]
   Genes: ECD_03982

85. Cyanate transport via proton symport (periplasm)
   Cyanate [periplasm] + H+ [periplasm] => Cyanate [cytosol] + H+ [cytosol]
   Genes: ECD_00295

86. D-cysteine uptake via ABC system (periplasm)
   ATP [cytosol] + D-Cysteine [periplasm] + H2O [cytosol] => H+ [cytosol] + D-Cysteine [cytosol] + ADP [cytosol] + Phosphate [cytosol]

87. Cytidine transport in via proton symport (periplasm)
   Cytidine [periplasm] + H+ [periplasm] => H+ [cytosol] + Cytidine [cytosol]
   Genes: ECD_02302 or ECD_02794

88. D-LACt2pp
   H+ [periplasm] + D-Lactate [periplasm] <=> D-Lactate [cytosol] + H+ [cytosol]
   Genes: ECD_03461 or glcA

89. Deoxyadenosine transport in via proton symport (periplasm)
   Deoxyadenosine [periplasm] + H+ [periplasm] => Deoxyadenosine [cytosol] + H+ [cytosol]
   Genes: ECD_02794 or ECD_02302

90. D-alanine transport in via proton symport (periplasm)
   D-Alanine [periplasm] + H+ [periplasm] => D-Alanine [cytosol] + H+ [cytosol]
   Genes: ECD_04080

91. M-diaminopimelic acid ABC transport (periplasm)
   ATP [cytosol] + H2O [cytosol] + meso-2,6-Diaminoheptanedioate [periplasm] => meso-2,6-Diaminoheptanedioate [cytosol] + Phosphate [cytosol] + ADP [cytosol] + H+ [cytosol]

92. Deoxycytidine transport in via proton symport (periplasm)
   H+ [periplasm] + Deoxycytidine [periplasm] => H+ [cytosol] + Deoxycytidine [cytosol]
   Genes: ECD_02302 or ECD_02794

93. 2-dehydro-3-deoxy-D-gluconate transport via proton symport, reversible (periplasm)
   2-Dehydro-3-deoxy-D-gluconate [periplasm] + H+ [periplasm] <=> H+ [cytosol] + 2-Dehydro-3-deoxy-D-gluconate [cytosol]
   Genes: ECD_03795

94. Deoxyguanosine transport in via proton symport (periplasm)
   Deoxyguanosine [periplasm] + H+ [periplasm] => H+ [cytosol] + Deoxyguanosine [cytosol]
   Genes: ECD_02794

95. Dihydroxyacetone transport via facilitated diffusion (periplasm)
   Dihydroxyacetone [periplasm] <=> Dihydroxyacetone [cytosol]

96. Deoxyinosine transport in via proton symport (periplasm)
   H+ [periplasm] + Deoxyinosine [periplasm] => H+ [cytosol] + Deoxyinosine [cytosol]
   Genes: ECD_02794

97. Dimethyl sulfoxide transport via diffusion (periplasm)
   Dimethyl sulfoxide [periplasm] <=> Dimethyl sulfoxide [cytosol]
   Genes: none (spontaneous)

98. D-serine transport in via proton symport (periplasm)
   H+ [periplasm] + D-Serine [periplasm] => D-Serine [cytosol] + H+ [cytosol]
   Genes: ECD_04080

99. Deoxyuridine transport in via proton symport (periplasm)
   H+ [periplasm] + Deoxyuridine [periplasm] => H+ [cytosol] + Deoxyuridine [cytosol]
   Genes: ECD_02794 or ECD_02302

100. Ethanolamine transport in via proton symport
   H+ [periplasm] + Ethanolamine [periplasm] => Ethanolamine [cytosol] + H+ [cytosol]

101. Ethanesulfonate transport via ABC system (periplasm)
   H2O [cytosol] + ATP [cytosol] + ethanesulfonate [periplasm] => ADP [cytosol] + H+ [cytosol] + Phosphate [cytosol] + ethanesulfonate [cytosol]
   Genes: ECD_00940 and ECD_00937 and ECD_00938

102. Ethanol reversible transport via diffusion (periplasm)
   Ethanol [periplasm] <=> Ethanol [cytosol]
   Genes: none (spontaneous)

103. Fructose-6-phosphate transport via phosphate antiport (periplasm)
   2 Phosphate [cytosol] + D-Fructose 6-phosphate [periplasm] => 2 Phosphate [periplasm] + D-Fructose 6-phosphate [cytosol]
   Genes: ECD_03550

104. Formaldehyde transport via diffusion (periplasm)
   Formaldehyde [periplasm] <=> Formaldehyde [cytosol]
   Genes: none (spontaneous)

105. Enterochelin transport (secretion)
   Enterochelin [cytosol] + H+ [periplasm] => H+ [cytosol] + Enterochelin [periplasm]
   Genes: ECD_00558

106. Fructoselysine transport via proton symport (periplasm)
   fructoselysine [periplasm] + H+ [periplasm] => H+ [cytosol] + fructoselysine [cytosol]
   Genes: ECD_03221

107. D-fructuronate transport via proton symport, reversible (periplasm)
   D-Fructuronate [periplasm] + H+ [periplasm] <=> H+ [cytosol] + D-Fructuronate [cytosol]
   Genes: ECD_04190

108. Fructose transport via PEP:Pyr PTS (f6p generating) (periplasm)
   D-Fructose [periplasm] + Phosphoenolpyruvate [cytosol] => D-Fructose 6-phosphate [cytosol] + Pyruvate [cytosol]
   Genes: ECD_01787 and ECD_01788 and ECD_01789 and ECD_02315 and ECD_02316

109. D-fructose transport via PEP:Pyr PTS (periplasm)
   Phosphoenolpyruvate [cytosol] + D-Fructose [periplasm] => D-Fructose 1-phosphate [cytosol] + Pyruvate [cytosol]
   Genes: ECD_02096 and ECD_02098 and ECD_02315 and ECD_02316

110. Fumarate transport via proton symport (2 H) (periplasm)
   Fumarate [periplasm] + 2 H+ [periplasm] => 2 H+ [cytosol] + Fumarate [cytosol]
   Genes: ECD_03376

111. Fumarate transport via proton symport (3 H) (periplasm)
   Fumarate [periplasm] + 3 H+ [periplasm] => 3 H+ [cytosol] + Fumarate [cytosol]
   Genes: ECD_04008 or ECD_03994 or ECD_00591

112. Sn-glycerol-3-phosphocholine transport via ABC system (periplasm)
   ATP [cytosol] + H2O [cytosol] + sn-Glycero-3-phosphocholine [periplasm] => ADP [cytosol] + sn-Glycero-3-phosphocholine [cytosol] + Phosphate [cytosol] + H+ [cytosol]
   Genes: ECD_03301 and ECD_03302 and ECD_03299 and ECD_03300

113. Sn-glycerol-3-phosphoethanolamine transport via ABC system (periplasm)
   sn-Glycero-3-phosphoethanolamine [periplasm] + H2O [cytosol] + ATP [cytosol] => H+ [cytosol] + sn-Glycero-3-phosphoethanolamine [cytosol] + Phosphate [cytosol] + ADP [cytosol]
   Genes: ECD_03301 and ECD_03302 and ECD_03299 and ECD_03300

114. Sn-glycerol-3-phosphoglycerol transport via ABC system (periplasm)
   H2O [cytosol] + Glycerophosphoglycerol [periplasm] + ATP [cytosol] => Glycerophosphoglycerol [cytosol] + Phosphate [cytosol] + H+ [cytosol] + ADP [cytosol]
   Genes: ECD_03301 and ECD_03302 and ECD_03299 and ECD_03300

115. Sn-glycerol-3-phosphoethanolamine transport via ABC system (periplasm)
   ATP [cytosol] + H2O [cytosol] + sn-Glycero-3-phospho-1-inositol [periplasm] => sn-Glycero-3-phospho-1-inositol [cytosol] + Phosphate [cytosol] + H+ [cytosol] + ADP [cytosol]
   Genes: ECD_03301 and ECD_03302 and ECD_03299 and ECD_03300

116. Sn-glycerol-3-phosphoserine transport via ABC system (periplasm)
   Glycerophosphoserine [periplasm] + ATP [cytosol] + H2O [cytosol] => Glycerophosphoserine [cytosol] + Phosphate [cytosol] + ADP [cytosol] + H+ [cytosol]
   Genes: ECD_03301 and ECD_03302 and ECD_03299 and ECD_03300

117. Glucose-6-phosphate transport via phosphate antiport (periplasm)
   2 Phosphate [cytosol] + D-Glucose 6-phosphate [periplasm] => D-Glucose 6-phosphate [cytosol] + 2 Phosphate [periplasm]
   Genes: ECD_03550

118. L-galactonate transport via proton symport (periplasm)
   H+ [periplasm] + L-Galactonate [periplasm] => L-Galactonate [cytosol] + H+ [cytosol]
   Genes: ECD_04233

119. D-galactonate transport via proton symport (periplasm)
   H+ [periplasm] + D-Galactonate [periplasm] => D-Galactonate [cytosol] + H+ [cytosol]
   Genes: ECD_03574

120. D-galactarte transport via proton symport, reversible (periplasm)
   D-Galactarate [periplasm] + H+ [periplasm] <=> H+ [cytosol] + D-Galactarate [cytosol]
   Genes: ECD_02634 or ECD_02992

121. Galactitol transport via PEP:Pyr PTS (periplasm)
   Galactitol [periplasm] + Phosphoenolpyruvate [cytosol] => Pyruvate [cytosol] + Galactitol 1-phosphate [cytosol]
   Genes: ECD_02020 and ECD_02019 and ECD_02018 and ECD_02315 and ECD_02316

122. D-galacturonate transport via proton symport, reversible (periplasm)
   H+ [periplasm] + D-Galacturonate [periplasm] <=> D-Galacturonate [cytosol] + H+ [cytosol]
   Genes: ECD_02962

123. D-galactose transport via ABC system (periplasm), EC 3.6.3.17
   D-Galactose [periplasm] + H2O [cytosol] + ATP [cytosol] => H+ [cytosol] + Phosphate [cytosol] + D-Galactose [cytosol] + ADP [cytosol]
   Genes: ECD_04099 and ECD_04096 and ECD_04097 and ECD_04098

124. D-galactose transport in via proton symport (periplasm)
   D-Galactose [periplasm] + H+ [periplasm] => H+ [cytosol] + D-Galactose [cytosol]
   Genes: ECD_02773

125. D-Glucosamine 6-phosphate transport via phosphate antiport (periplasm)
   2 Phosphate [cytosol] + D-Glucosamine 6-phosphate [periplasm] => 2 Phosphate [periplasm] + D-Glucosamine 6-phosphate [cytosol]
   Genes: ECD_03550

126. D-glucosamine transport via PEP:Pyr PTS (periplasm)
   D-Glucosamine [periplasm] + Phosphoenolpyruvate [cytosol] => D-Glucosamine 6-phosphate [cytosol] + Pyruvate [cytosol]
   Genes: ECD_01787 and ECD_01788 and ECD_01789 and ECD_02315 and ECD_02316

127. D-gluconate transport via proton symport, reversible (periplasm)
   H+ [periplasm] + D-Gluconate [periplasm] <=> D-Gluconate [cytosol] + H+ [cytosol]
   Genes: ECD_04190 or ECD_03287 or ECD_03267 or ECD_04131

128. D-glucarate transport via proton symport, reversible (periplasm)
   D-Glucarate [periplasm] + H+ [periplasm] <=> D-Glucarate [cytosol] + H+ [cytosol]
   Genes: ECD_02992 or ECD_02634

129. D-glucuronate transport via proton symport, reversible (periplasm)
   H+ [periplasm] + D-Glucuronate [periplasm] <=> D-Glucuronate [cytosol] + H+ [cytosol]
   Genes: ECD_03795 or ECD_02962

130. D-glucose transport via PEP:Pyr PTS (periplasm)
   D-Glucose [periplasm] + Phosphoenolpyruvate [cytosol] => D-Glucose 6-phosphate [cytosol] + Pyruvate [cytosol]
   Genes: (ECD_02317 and ECD_01590 and ECD_02315 and ECD_02316) or (ECD_02317 and ECD_01097 and ECD_02315 and ECD_02316) or (ECD_01787 and ECD_01788 and ECD_01789 and ECD_02315 and ECD_02316)

131. D-glucose transport in via proton symport (periplasm)
   D-Glucose [periplasm] + H+ [periplasm] => H+ [cytosol] + D-Glucose [cytosol]
   Genes: ECD_02773

132. L-glutamine transport via ABC system (periplasm), EC 3.6.3.21
   ATP [cytosol] + H2O [cytosol] + L-Glutamine [periplasm] => Phosphate [cytosol] + L-Glutamine [cytosol] + ADP [cytosol] + H+ [cytosol]
   Genes: ECD_00778 and ECD_00777 and ECD_00776

133. L-glutamate transport via proton symport, reversible (periplasm)
   L-Glutamate [periplasm] + H+ [periplasm] <=> H+ [cytosol] + L-Glutamate [cytosol]
   Genes: ECD_03949

134. 4-aminobutyrate/glutamate antiport (periplasm)
   L-Glutamate [periplasm] + 4-Aminobutanoate [cytosol] <=> 4-Aminobutanoate [periplasm] + L-Glutamate [cytosol]
   Genes: ECD_01450

135. 4-aminobutyrate transport in via proton symport (periplasm)
   4-Aminobutanoate [periplasm] + H+ [periplasm] => H+ [cytosol] + 4-Aminobutanoate [cytosol]
   Genes: ECD_02519

136. Na+/glutamate symport (periplasm)
   Sodium [periplasm] + L-Glutamate [periplasm] => L-Glutamate [cytosol] + Sodium [cytosol]
   Genes: ECD_03511

137. Glyceraldehyde facilitated diffusion (periplasm)
   D-Glyceraldehyde [periplasm] <=> D-Glyceraldehyde [cytosol]
   Genes: ECD_03812

138. Glycine betaine transport via ABC system (periplasm)
   ATP [cytosol] + H2O [cytosol] + Glycine betaine [periplasm] => H+ [cytosol] + Phosphate [cytosol] + ADP [cytosol] + Glycine betaine [cytosol]
   Genes: ECD_02058 and ECD_02059 and ECD_02060 and ECD_02061

139. Glycine betaine transport via proton symport (periplasm)
   H+ [periplasm] + Glycine betaine [periplasm] => Glycine betaine [cytosol] + H+ [cytosol]
   Genes: ECD_01771 or ECD_03982

140. Sn-Glycerol 2-phosphate transport via ABC system (periplasm)
   ATP [cytosol] + H2O [cytosol] + Glycerol 2-phosphate [periplasm] => Phosphate [cytosol] + Glycerol 2-phosphate [cytosol] + ADP [cytosol] + H+ [cytosol]
   Genes: ECD_03301 and ECD_03302 and ECD_03299 and ECD_03300

141. Sn-Glycerol 3-phosphate transport via ABC system (periplasm), EC 3.6.3.20
   Glycerol 3-phosphate [periplasm] + H2O [cytosol] + ATP [cytosol] => ADP [cytosol] + Phosphate [cytosol] + Glycerol 3-phosphate [cytosol] + H+ [cytosol]
   Genes: ECD_03301 and ECD_03302 and ECD_03299 and ECD_03300

142. Glycerol-3-phosphate : phosphate antiporter (periplasm)
   Phosphate [cytosol] + Glycerol 3-phosphate [periplasm] => Phosphate [periplasm] + Glycerol 3-phosphate [cytosol]
   Genes: ECD_02166

143. D-glycerate transport via proton symport, reversible (periplasm)
   H+ [periplasm] + (R)-Glycerate [periplasm] <=> (R)-Glycerate [cytosol] + H+ [cytosol]
   Genes: ECD_02634 or ECD_02992

144. Glycolate transport via proton symport, reversible (periplasm)
   Glycolate [periplasm] + H+ [periplasm] <=> H+ [cytosol] + Glycolate [cytosol]
   Genes: ECD_03461 or glcA

145. Glycolate transport via sodium symport (periplasm)
   Sodium [periplasm] + Glycolate [periplasm] => Glycolate [cytosol] + Sodium [cytosol]
   Genes: ECD_03939

146. Glycerol transport via channel (periplasm)
   Glycerol [cytosol] <=> Glycerol [periplasm]
   Genes: ECD_03812 (can also be spontaneous)

147. Glycine transport in via proton symport (periplasm)
   Glycine [periplasm] + H+ [periplasm] => H+ [cytosol] + Glycine [cytosol]
   Genes: ECD_04080 or ECD_01771

148. GLYt2rpp
   Glycine [periplasm] + H+ [periplasm] <=> H+ [cytosol] + Glycine [cytosol]

149. Glycine transport in via sodium symport (periplasm)
   Glycine [periplasm] + Sodium [periplasm] => Sodium [cytosol] + Glycine [cytosol]
   Genes: ECD_00007

150. Guanosine transport in via proton symport (periplasm)
   Guanosine [periplasm] + H+ [periplasm] => Guanosine [cytosol] + H+ [cytosol]
   Genes: ECD_02794

151. Guanine transport in via proton symport (periplasm)
   H+ [periplasm] + Guanine [periplasm] => H+ [cytosol] + Guanine [cytosol]
   Genes: ECD_03512

152. Guanine transport via diffusion (periplasm)
   Guanine [periplasm] <=> Guanine [cytosol]

153. H2O transport via diffusion (periplasm)
   H2O [periplasm] <=> H2O [cytosol]
   Genes: ECD_00880 (can also be spontaneous)

154. H2s transport (periplasm)
   Hydrogen sulfide [cytosol] => Hydrogen sulfide [periplasm]
   Genes: none (spontaneous)

155. Hydrogen transport diffusion (periplasm)
   H2 [periplasm] <=> H2 [cytosol]
   Genes: none (spontaneous)

156. 3-hydroxycinnamic acid transport via proton symport, reversible (periplasm)
   H+ [periplasm] + 3-hydroxycinnamic acid [periplasm] <=> 3-hydroxycinnamic acid [cytosol] + H+ [cytosol]
   Genes: ECD_00307

157. Hexanoate transport via proton symport, reversible (periplasm)
   H+ [periplasm] + Hexanoate (n-C6:0) [periplasm] <=> Hexanoate (n-C6:0) [cytosol] + H+ [cytosol]
   Genes: ECD_02150

158. L-histidine transport via ABC system (periplasm), EC 3.6.3.21
   ATP [cytosol] + H2O [cytosol] + L-Histidine [periplasm] => Phosphate [cytosol] + L-Histidine [cytosol] + H+ [cytosol] + ADP [cytosol]
   Genes: ECD_02234 and ECD_02232 and ECD_02231 and ECD_02233

159. L-histidine reversible transport via proton symport (periplasm)
   L-Histidine [periplasm] + H+ [periplasm] <=> L-Histidine [cytosol] + H+ [cytosol]
   Genes: ECD_00111

160. L-homoserineserine efflux via proton symport
   L-Homoserine [cytosol] + H+ [periplasm] => L-Homoserine [periplasm] + H+ [cytosol]
   Genes: ECD_00780 or ECD_03703

161. 3-(3-hydroxyphenyl)propionate transport via proton symport, reversible (periplasm)
   3-(3-hydroxy-phenyl)propionate [periplasm] + H+ [periplasm] <=> 3-(3-hydroxy-phenyl)propionate [cytosol] + H+ [cytosol]
   Genes: ECD_00307

162. Hypoxanthine transport (periplasm)
   Hypoxanthine [periplasm] <=> Hypoxanthine [cytosol]

163. L-idonate transport via proton symport, reversible (periplasm), EC 3.6.3
   L-Idonate [periplasm] + H+ [periplasm] <=> H+ [cytosol] + L-Idonate [cytosol]
   Genes: ECD_04131

164. L-isoleucine transport via ABC system (periplasm)
   ATP [cytosol] + H2O [cytosol] + L-Isoleucine [periplasm] => Phosphate [cytosol] + L-Isoleucine [cytosol] + ADP [cytosol] + H+ [cytosol]
   Genes: ECD_03303 and ECD_03304 and ECD_03306 and ECD_03309 and ECD_03305

165. L-isoleucine reversible transport via proton symport (periplasm)
   H+ [periplasm] + L-Isoleucine [periplasm] <=> H+ [cytosol] + L-Isoleucine [cytosol]
   Genes: ECD_00349

166. Indole transport via proton symport, reversible (periplasm)
   H+ [periplasm] + Indole [periplasm] <=> Indole [cytosol] + H+ [cytosol]
   Genes: ECD_03028

167. Na+/myo-inositol symporter (periplasm)
   Sodium [periplasm] + myo-Inositol [periplasm] => Sodium [cytosol] + myo-Inositol [cytosol]
   Genes: ECD_03563

168. Inosine transport in via proton symport (periplasm)
   Inosine [periplasm] + H+ [periplasm] => H+ [cytosol] + Inosine [cytosol]
   Genes: ECD_02794

169. Isethionate transport via ABC system (periplasm)
   ATP [cytosol] + Isethionic acid [periplasm] + H2O [cytosol] => Phosphate [cytosol] + Isethionic acid [cytosol] + ADP [cytosol] + H+ [cytosol]
   Genes: (ECD_00315 and ECD_00316 and ECD_00317) or (ECD_00940 and ECD_00937 and ECD_00938)